KBase model GCF_000316515.1: Glycine, serine and threonine metabolism
Organism: Cyanobium gracile PCC 6307
15 reactions and 17 genes.
The model file names no subsystems; reactions are grouped by the subsystem or pathway that their identifiers have in BiGG, VMH, KEGG or MetaCyc, so a group may be only a fragment of its pathway.

1. ATP:L-aspartate 4-phosphotransferase (rxn00337_c0), EC 2.7.2.4
   ATP + L-Aspartate <-> ADP + 4-Phospho-L-aspartate  (cytosol)
   Genes: CYAGR_RS10720
   KEGG R00480

2. L-Aspartate-4-semialdehyde:NADP+ oxidoreductase (phosphorylating) (rxn01643_c0), EC 1.2.1.11
   NADPH + H+ + 4-Phospho-L-aspartate -> NADP + Phosphate + L-Aspartate4-semialdehyde  (cytosol)
   Genes: CYAGR_RS10780
   KEGG R02291

3. L-Homoserine:NAD+ oxidoreductase (rxn01301_c0), EC 1.1.1.3
   NAD + L-Homoserine <-> NADH + H+ + L-Aspartate4-semialdehyde  (cytosol)
   Genes: CYAGR_RS15455
   KEGG R01773

4. L-Homoserine:NADP+ oxidoreductase (rxn01302_c0), EC 1.1.1.3
   NADP + L-Homoserine <-> NADPH + H+ + L-Aspartate4-semialdehyde  (cytosol)
   Genes: CYAGR_RS15455
   KEGG R01775

5. glycine:oxygen oxidoreductase (deaminating) (rxn00269_c0), EC 1.4.3.19, 1.4.3.2, 1.4.3.3
   H2O + O2 + Glycine -> NH3 + H2O2 + Glyoxalate  (cytosol)
   Genes: CYAGR_RS12870
   KEGG R00366

6. ATP:L-homoserine O-phosphotransferase (rxn01300_c0), EC 2.7.1.39
   ATP + L-Homoserine <-> ADP + H+ + O-Phospho-L-homoserine  (cytosol)
   Genes: CYAGR_RS01755
   KEGG R01771

7. O-phospho-L-homoserine phosphate-lyase (adding water;L-threonine-forming) (rxn01069_c0), EC 4.2.3.1, 4.2.99.2
   H2O + O-Phospho-L-homoserine -> Phosphate + L-Threonine  (cytosol)
   Genes: CYAGR_RS03375 and CYAGR_RS11265
   KEGG R01466

8. L-threonine ammonia-lyase (2-oxobutanoate-forming) (rxn00737_c0), EC 4.3.1.19
   L-Threonine -> NH3 + 2-Oxobutyrate  (cytosol)
   Genes: CYAGR_RS02910
   KEGG R00996

9. 3-Phospho-D-glycerate:NAD+ 2-oxidoreductase (rxn01101_c0), EC 1.1.1.95
   NAD + 3-Phosphoglycerate <-> NADH + H+ + 3-Phosphonooxypyruvate  (cytosol)
   Genes: CYAGR_RS14785
   KEGG R01513

10. dihydrolipoylprotein:NAD+ oxidoreductase (rxn06493_c0), EC 1.8.1.4
   NAD + Dihydrolipolprotein <-> NADH + H+ + Lipoylprotein  (cytosol)
   Genes: CYAGR_RS06300 or (CYAGR_RS12735 and CYAGR_RS12730) or CYAGR_RS12730
   KEGG R03815

11. glycine:lipoylprotein oxidoreductase (decarboxylating and acceptor-aminomethylating) (rxn06377_c0), EC 1.4.4.2
   Glycine + H+ + Lipoylprotein -> CO2 + S-Aminomethyldihydrolipoylprotein  (cytosol)
   Genes: CYAGR_RS12735
   KEGG R03425

12. S-aminomethyldihydrolipoylprotein:(6S)-tetrahydrofolate aminomethyltransferase (ammonia-forming) (rxn06600_c0), EC 2.1.2.10
   Tetrahydrofolate + S-Aminomethyldihydrolipoylprotein -> NH3 + 5-10-Methylenetetrahydrofolate + Dihydrolipolprotein  (cytosol)
   Genes: CYAGR_RS11870 and CYAGR_RS12730
   KEGG R04125

13. 5,10-Methylenetetrahydrofolate:glycine hydroxymethyltransferase (rxn00692_c0), EC 2.1.2.1
   H2O + Glycine + 5-10-Methylenetetrahydrofolate <-> L-Serine + Tetrahydrofolate  (cytosol)
   Genes: CYAGR_RS09755
   KEGG R00945

14. L-Serine:pyruvate aminotransferase (rxn00422_c0), EC 2.6.1.51
   Pyruvate + L-Serine <-> L-Alanine + Hydroxypyruvate  (cytosol)
   Genes: CYAGR_RS02175
   KEGG R00585

15. L-serine hydro-lyase [adding 1-C-(indol-3-yl)glycerol 3-phosphate; L-tryptophan and glyceraldehyde-3-phosphate-forming] (rxn01964_c0), EC 4.2.1.20
   L-Serine + Indoleglycerol phosphate -> H2O + L-Tryptophan + Glyceraldehyde3-phosphate  (cytosol)
   Genes: CYAGR_RS15775 and CYAGR_RS13475
   KEGG R02722

Genes: CYAGR_RS06300, CYAGR_RS12735, CYAGR_RS12730, CYAGR_RS10720, CYAGR_RS09755, CYAGR_RS12870, CYAGR_RS15455, CYAGR_RS10780, CYAGR_RS02910, CYAGR_RS02175, CYAGR_RS01755, CYAGR_RS03375, CYAGR_RS11265, CYAGR_RS14785, CYAGR_RS11870, CYAGR_RS15775, CYAGR_RS13475